acetylene degradation in Pseudomonas putida KT2440
Subsystem of RA7 (SystemsBioinformatics/pub-data), a genome-scale metabolic model of Pseudomonas putida KT2440. It holds 3 reactions and 4 genes.

reaction | equation | compartment | EC | gene rule | PMID
phosphotransacetylase;phosphate acetyltransferase | acetyl-CoA + phosphate <-> acetyl phosphate + CoA | system | 2.3.1.8 | PP_0774 | -
acetate kinase | acetate + ATP <-> acetyl phosphate + ADP | system | 2.7.2.1 | PP_1457 | -
alcohol dehydrogenase;ethanol dehydrogenase;NAD-dependent alcohol dehydrogenase;ethanol:NAD+ oxidoreductase | ethanol + NAD+ <-> acetaldehyde + NADH + H+ | system | 1.1.1.1 | PP_3839 or PP_4760 | -

Genes: PP_0774, PP_1457, PP_3839, PP_4760